One subsystem of AGORA2 Blautia nov ERR2221269, a genome-scale metabolic model of Blautia nov ERR2221269, version 2.01: 6 reactions and 9 genes.

- 4-Amino-5-hydroxymethyl-2-methylpyrimidine + ATP => 4-Amino-2-methyl-5-phosphomethylpyrimidine + ADP + H+ in the cytosol. hydroxymethylpyrimidine kinase (ATP) (EC 2.7.1.49), encoded by ERR2221269.contigs.RAST.CDS.1856.
- 4-Amino-2-methyl-5-phosphomethylpyrimidine + ATP => 2-Methyl-4-amino-5-hydroxymethylpyrimidine diphosphate + ADP in the cytosol. phosphomethylpyrimidine kinase (EC 2.7.4.7), encoded by ERR2221269.contigs.RAST.CDS.1856.
- 2-Methyl-4-amino-5-hydroxymethylpyrimidine diphosphate + 4-Methyl-5-(2-phosphoethyl)-thiazole + H+ => Diphosphate + Thiamin monophosphate in the cytosol. thiamine-phosphate diphosphorylase (EC 2.5.1.3), encoded by ERR2221269.contigs.RAST.CDS.2062.
- ATP + Thiamin monophosphate => ADP + Thiamine diphosphate in the cytosol. thiamine-phosphate kinase (EC 2.7.4.16), encoded by ERR2221269.contigs.RAST.CDS.836.
- ATP + L-cysteine + 1-deoxy-D-xylulose 5-phosphate + L-tyrosine => 4-Hydroxy-benzyl alcohol + 4-Methyl-5-(2-phosphoethyl)-thiazole + L-alanine + AMP + CO2 + H2O + H+ + Diphosphate in the cytosol. thiazole phosphate synthesis, encoded by unknown genes and (ERR2221269.contigs.RAST.CDS.4147 or ERR2221269.contigs.RAST.CDS.3346 or ERR2221269.contigs.RAST.CDS.1173 or ERR2221269.contigs.RAST.CDS.3868 or ERR2221269.contigs.RAST.CDS.3059).
- ATP + Thiamin => AMP + H+ + Thiamine diphosphate in the cytosol. Thiamin Pyrophosphokinase (Ec 2.7.6.2), encoded by ERR2221269.contigs.RAST.CDS.3837.

Genes: ERR2221269.contigs.RAST.CDS.1856, ERR2221269.contigs.RAST.CDS.4147, ERR2221269.contigs.RAST.CDS.3346, ERR2221269.contigs.RAST.CDS.1173, ERR2221269.contigs.RAST.CDS.3868, ERR2221269.contigs.RAST.CDS.3059, ERR2221269.contigs.RAST.CDS.3837, ERR2221269.contigs.RAST.CDS.836, ERR2221269.contigs.RAST.CDS.2062

Subsystem: Thiamine metabolism